One carbon pool by folate in Zunongwangia profunda SM-A87
Subsystem of KBase model GCF_000023465.1, a genome-scale metabolic model of Zunongwangia profunda SM-A87. It holds 7 reactions and 4 genes.
The model file names no subsystems; reactions are grouped by the subsystem or pathway that their identifiers have in BiGG, VMH, KEGG or MetaCyc, so a group may be only a fragment of its pathway.

reaction | equation | compartment | EC | gene rule | PMID
rxn00910_c0: 5-methyltetrahydrofolate:NADP+ oxidoreductase | NADP + 5-Methyltetrahydrofolate <=> NADPH + H+ + 5-10-Methylenetetrahydrofolate | cytosol | 1.5.1.20 | metF | -
rxn00907_c0: 5,10-methylenetetrahydrofolate:NADP+ oxidoreductase | NADP + 5-10-Methylenetetrahydrofolate <=> NADPH + 5-10-Methenyltetrahydrofolate | cytosol | 1.5.1.5 | ZPR_RS18145 | -
rxn01211_c0: 5,10-Methenyltetrahydrofolate 5-hydrolase(decyclizing) | H2O + 5-10-Methenyltetrahydrofolate <=> H+ + 10-Formyltetrahydrofolate | cytosol | 3.5.4.9 | ZPR_RS18145 | -
rxn04954_c0: 5-methyltetrahydrofolate:NAD+ oxidoreductase | NAD + 5-Methyltetrahydrofolate <=> NADH + H+ + 5-10-Methylenetetrahydrofolate | cytosol | 1.5.1.20 | metF | -
rxn01653_c0: 5-Formyltetrahydrofolate cyclo-ligase (ADP-forming) | ATP + 5-Formyltetrahydrofolate => ADP + Phosphate + 5-10-Methenyltetrahydrofolate | cytosol | 6.3.3.2 | ZPR_RS00880 | -
rxn00686_c0: 5,6,7,8-Tetrahydrofolate:NADP+ oxidoreductase | NADP + Tetrahydrofolate <=> NADPH + H+ + Dihydrofolate | cytosol | 1.5.1.3 | ZPR_RS17400 | -
rxn01602_c0: Dihydrofolate:NADP+ oxidoreductase | NADP + Dihydrofolate <=> NADPH + H+ + Folate | cytosol | 1.5.1.3 | ZPR_RS17400 | -

Genes: metF, ZPR_RS18145, ZPR_RS00880, ZPR_RS17400